Path2Models BMID000000142307: alpha-Linolenic acid metabolism
Organism: Bacillus licheniformis (strain DSM 13 / ATCC 14580)
3 reactions and 1 gene.
The model assigns no subsystems; reactions are grouped by the KEGG pathway of their KEGG reaction, so a group may be only a fragment of its pathway. Arrows are two-way because the pipeline did not curate directions.

1. R07899 (MNXR17658_i), EC 2.3.1.16
   CoA + OPC4-3-ketoacyl-CoA <-> acetyl-CoA(4-) + jasmonoyl-CoA  (intracellular)
   Genes: BLi03465

2. R07895 (MNXR17654_i), EC 2.3.1.16
   CoA + OPC6-3-ketoacyl-CoA <-> acetyl-CoA(4-) + OPC4-CoA  (intracellular)
   Genes: BLi03465

3. R07891 (MNXR17650_i), EC 2.3.1.16
   CoA + OPC8-3-ketoacyl-CoA <-> acetyl-CoA(4-) + OPC6-CoA  (intracellular)
   Genes: BLi03465